One subsystem of AGORA2 Escherichia coli 2848050, a genome-scale metabolic model of Escherichia coli 2848050, version 2.01: 15 reactions and 29 genes.

- ADP + beta-L-Aldose 1-phosphate ⇌ ADP-aldose + hydrogenphosphate in the cytosol. ADP:alpha-D-aldose-1-phosphate adenylyltransferase, encoded by WP_001090347.1.
- Amide + Water ⇌ R total + Ammonium in the cytosol. Amide hydrolase, encoded by WP_001717087.1 or EC2848050_RS22000.
- 2,3-bisphosphonato-D-glycerate(5-) + ATP + proton ⇌ ADP + Cyclic 2,3-bisphospho-D-glycerate + hydrogenphosphate in the cytosol. cyclic 2,3-diphosphoglycerate synthase, encoded by WP_001219242.1 or EC2848050_RS15455.
- L-arginine + Glyceraldehyde 3-phosphate ⇌ proton + L-N2-(2-Carboxyethyl)arginine + hydrogenphosphate in the cytosol. D-Glyceraldehyde 3-phosphate phosphatase, encoded by EC2848050_RS18065 or WP_000357259.1.
- Carbon dioxide + Water ⇌ proton + Bicarbonate in the cytosol. Carboxylic Acid Dissociation (EC 4.2.1.1), encoded by EC2848050_RS01585 or WP_000658652.1 or EC2848050_RS00640 or WP_000651599.1.
- Peptidylproline-(Omega=0) ⇌ Peptidylproline-(Omega=180) in the cytosol. Peptidylproline Cis-Trans-Isomerase (EC 5.2.1.8), encoded by WP_001716973.1.
- N-Substituted-Aminoacyl-tRNA + Water → N-Substituted-Amino-Acid + tRNA in the cytosol. Aminoacyl-tRNA Aminoacylhydrolase (EC 3.1.1.29), encoded by EC2848050_RS21215.
- Peptide-2-[3-Carboxy-3-(Methylammonio)Propyl]-L-Histidine + S-Adenosyl-L-homocysteine + proton ⇌ Peptide-2-(3-Carboxy-3-Aminopropyl)-L-Histidine + S-Adenosyl-L-methionine in the cytosol. S-Adenosyl-L-Methionine:2- (3-Carboxy-3-Aminopropyl)-L-Histidine Methyltransferase (EC 2.1.1.98), encoded by WP_000068701.1.
- 2-Hydroxymethylnaphthalene + Nicotinamide adenine dinucleotide ⇌ 2-Naphthaldehyde + proton + Nicotinamide adenine dinucleotide - reduced in the cytosol. alcohol:NAD+ oxidoreductase, encoded by WP_001443420.1 or WP_000737352.1 or EC2848050_RS23695 or WP_001389176.1 or EC2848050_RS08165 or EC2848050_RS01520 or EC2848050_RS19900 or EC2848050_RS07195.
- 1-Hydroxymethylnaphthalene + Nicotinamide adenine dinucleotide ⇌ 1-Naphthaldehyde + proton + Nicotinamide adenine dinucleotide - reduced in the cytosol. alcohol:NAD+ oxidoreductase, encoded by WP_000737352.1 or WP_001443420.1 or EC2848050_RS07195 or EC2848050_RS08165 or EC2848050_RS01520 or EC2848050_RS19900 or EC2848050_RS23695 or WP_001389176.1.
- Nicotinamide adenine dinucleotide + Peptide diphthamide ⇌ proton + Nicotinamide + Peptide N-(ADP-D-ribosyl)diphthamide in the cytosol. NAD+:peptide-diphthamide N-(ADP-D-ribosyl)transferase, encoded by WP_000477811.1 or EC2848050_RS24695.
- Primary alcohol + Nicotinamide adenine dinucleotide ⇌ Aldehyde + proton + Nicotinamide adenine dinucleotide - reduced in the cytosol. primary_alcohol:NAD+ oxidoreductase, encoded by WP_001443420.1 or WP_000737352.1 or EC2848050_RS23695 or WP_001389176.1 or EC2848050_RS01520 or EC2848050_RS08165 or EC2848050_RS19900 or EC2848050_RS07195.
- [Acetyl-CoA carboxylase] phosphate + Water ⇌ [Acetyl-CoA carboxylase] + proton + hydrogenphosphate in the cytosol. [Acetyl-CoA carboxylase] phosphate phosphohydrolase, encoded by WP_000057871.1 or WP_001512891.1.
- Hydrogen peroxide + methanol → formaldehyde + 2 Water in the cytosol. Peroxidase (Multiple Substrates) (EC 1.11.1.21, 1.11.1.6, 1.11.1.7), encoded by (EC2848050_RS09595 or EC2848050_RS21925) or (WP_001716380.1 or EC2848050_RS21925).
- Secondary alcohol + Nicotinamide adenine dinucleotide ⇌ proton + Ketone + Nicotinamide adenine dinucleotide - reduced in the cytosol. Secondary_alcohol:NAD+ oxidoreductase, encoded by EC2848050_RS07195 or WP_001389176.1 or EC2848050_RS23695 or EC2848050_RS19900 or EC2848050_RS01520 or EC2848050_RS08165 or WP_000737352.1 or WP_001443420.1.

Genes: WP_001090347.1, WP_001717087.1, EC2848050_RS22000, WP_001219242.1, EC2848050_RS15455, EC2848050_RS18065, WP_000357259.1, EC2848050_RS01585, WP_000658652.1, EC2848050_RS00640, WP_000651599.1, WP_001716973.1, EC2848050_RS21215, WP_000068701.1, WP_001443420.1, WP_000737352.1, EC2848050_RS23695, WP_001389176.1, EC2848050_RS08165, EC2848050_RS01520, EC2848050_RS19900, EC2848050_RS07195, WP_000477811.1, EC2848050_RS24695, WP_000057871.1, WP_001512891.1, EC2848050_RS09595, EC2848050_RS21925, WP_001716380.1

Subsystem: Miscellaneous